Cardiolipin Biosynthesis CL(22:5(4Z,7Z,10Z,13Z,16Z)/14:0/20:5(5Z,8Z,11Z,14Z,17Z)/22:5(4Z,7Z,10Z,13Z,16Z)) (SMP0229695)

Organism: Homo sapiens
Category: Metabolite Pathway / Metabolic

Description:
Cardiolipin (CL) is an important component of the inner mitochondrial membrane where it constitutes about 20% of the total lipid composition. It is essential for the optimal function of numerous enzymes that are involved in mitochondrial energy metabolism (Wikipedia). Cardiolipin biosynthesis occurs mainly in the mitochondria, but there also exists an alternative synthesis route for CDP-diacylglycerol that takes place in the endoplasmic reticulum. This second route may supplement this pathway. All membrane-localized enzymes are coloured dark green in the image. First, dihydroxyacetone phosphate (or glycerone phosphate) from glycolysis is used by the cytosolic enzyme glycerol-3-phosphate dehydrogenase [NAD(+)] to synthesize sn-glycerol 3-phosphate. Second, the mitochondrial outer membrane enzyme glycerol-3-phosphate acyltransferase esterifies an acyl-group to the sn-1 position of sn-glycerol 3-phosphate to form 1-acyl-sn-glycerol 3-phosphate (lysophosphatidic acid or LPA). Third, the enzyme 1-acyl-sn-glycerol-3-phosphate acyltransferase converts LPA into phosphatidic acid (PA or 1,2-diacyl-sn-glycerol 3-phosphate) by esterifying an acyl-group to the sn-2 position of the glycerol backbone. PA is then transferred to the inner mitochondrial membrane to continue cardiolipin synthesis. Fourth, magnesium-dependent phosphatidate cytidylyltransferase catalyzes the conversion of PA into CDP-diacylglycerol. Fifth, CDP-diacylglycerol--glycerol-3-phosphate 3-phosphatidyltransferase synthesizes phosphatidylglycerophosphate (PGP). Sixth, phosphatidylglycerophosphatase and protein-tyrosine phosphatase dephosphorylates PGP to form phosphatidylglycerol (PG). Last, cardiolipin synthase catalyzes the synthesis of cardiolipin by transferring a phosphatidyl group from a second CDP-diacylglycerol to PG. It requires a divalent metal cation cofactor.

Reactions among these elements:
1. Dihydroxyacetone phosphate + NADH => Glycerol 3-phosphate + NAD; catalyst: Glycerol-3-phosphate dehydrogenase [NAD(+)], cytoplasmic (GPD1)
2. Osbondoyl-CoA + Glycerol 3-phosphate => Coenzyme A + LysoPA(22:5(4Z,7Z,10Z,13Z,16Z)/0:0); catalyst: Glycerol-3-phosphate acyltransferase (GPAM)

Proteins:
Glycerol-3-phosphate dehydrogenase [NAD(+)], cytoplasmic (GPD1, P21695); 1-Acyl-sn-glycerol-3-phosphate acyltransferase epsilon (AGPAT5, Q9NUQ2); Phosphatidate cytidylyltransferase 2 (CDS2, O95674); CDP-diacylglycerol--glycerol-3-phosphate 3-phosphatidyltransferase, mitochondrial (PGS1, Q32NB8); Phosphatidylglycerophosphatase and protein-tyrosine phosphatase 1 (PTPMT1, Q8WUK0); Cardiolipin synthase (CRLS1, Q9UJA2); Glycerol-3-phosphate acyltransferase

Genes in the diagram:
GPAM

Metabolites:
Coenzyme A; Cytidine monophosphate; Cytidine triphosphate; Dihydroxyacetone phosphate; Glycerol 3-phosphate; Hydrogen Ion; LysoPA(22:5(4Z,7Z,10Z,13Z,16Z)/0:0); NAD; NADH; Osbondoyl-CoA; PA(22:5(4Z,7Z,10Z,13Z,16Z)/14:0); PG(16:0/16:0); Phosphate; Pyrophosphate; Tetradecanoyl-CoA ; Water

References:
PMID 16678169, PMID 21173190, PMID 22409430, PMID 16460752, PMID 24549054, PMID 7772607, PMID 14702039, PMID 17974005